Transport, Outer Membrane Porin in an organism or community that the file does not name
Subsystem of E3M18 (sirno/niche_expansion_data), a genome-scale metabolic model of an organism or community that the file does not name. It holds 82 reactions and 5 genes.
The model file names no subsystems; reactions are grouped by the subsystem or pathway that their identifiers have in BiGG, VMH, KEGG or MetaCyc, so a group may be only a fragment of its pathway.

- 4-Hydroxy-benzyl alcohol [extracellular space] <-> 4-Hydroxy-benzyl alcohol [periplasm]. 4-hydroxy-benzyl alcohol transport via diffusion (extracellular to periplasm), encoded by SEED_fig_6666666_289143_peg_155 or SEED_fig_6666666_289143_peg_2055.
- 5-Dehydro-D-gluconate [extracellular space] <-> 5-Dehydro-D-gluconate [periplasm]. 5-Dehydro-D-gluconate transport via diffusion (extracellular to periplasm), no gene assigned.
- Acetate [extracellular space] <-> Acetate [periplasm]. Acetate transport via diffusion (extracellular to periplasm), encoded by SEED_fig_6666666_289143_peg_155 or SEED_fig_6666666_289143_peg_2055.
- L-Arabinose [extracellular space] <-> L-Arabinose [periplasm]. L-arabinose transport via diffusion (extracellular to periplasm), no gene assigned.
- L-Asparagine [extracellular space] <-> L-Asparagine [periplasm]. L-asparagine transport via diffusion (extracellular to periplasm), no gene assigned.
- Arsenite [extracellular space] <-> Arsenite [periplasm]. Arsenite transport via diffusion (extracellular to periplasm), no gene assigned.
- L-Aspartate [extracellular space] <-> L-Aspartate [periplasm]. L-aspartate transport via diffusion (extracellular to periplasm), no gene assigned.
- Butyrate (n-C4:0) [extracellular space] <-> Butyrate (n-C4:0) [periplasm]. Butyrate transport via diffusion (extracellular to periplasm), encoded by SEED_fig_6666666_289143_peg_155 or SEED_fig_6666666_289143_peg_2055.
- Calcium [extracellular space] <-> Calcium [periplasm]. Calcium (Ca+2) transport via diffusion (extracellular to periplasm) (EC 3.6.3.8), encoded by SEED_fig_6666666_289143_peg_155 or SEED_fig_6666666_289143_peg_2055.
- Cadmium [extracellular space] <-> Cadmium [periplasm]. Cadmium (Cd+2) transport via diffusion (extracellular to periplasm), encoded by SEED_fig_6666666_289143_peg_155 or SEED_fig_6666666_289143_peg_2055.
- Cys-Gly [extracellular space] <-> Cys-Gly [periplasm]. L-Cysteinylglycine transport via diffusion (extracellular to periplasm), no gene assigned.
- Cellobiose [extracellular space] <-> Cellobiose [periplasm]. Cellobiose transport transport via diffusion extracellular to periplasm, encoded by SEED_fig_6666666_289143_peg_3673.
- Cellobiose [periplasm] -> Cellobiose [cytosol]. Cellobiose transport via permease, no gene assigned.
- Chloride [extracellular space] <-> Chloride [periplasm]. Chloride (Cl-1) transport via diffusion (extracellular to periplasm), encoded by SEED_fig_6666666_289143_peg_155 or SEED_fig_6666666_289143_peg_2055.
- Chloramphenicol [extracellular space] <-> Chloramphenicol [periplasm]. Chloramphenicol transport via diffusion (extracellular to periplasm), no gene assigned.
- CO2 [extracellular space] <-> CO2 [periplasm]. CO2 transport via diffusion (extracellular to periplasm), encoded by SEED_fig_6666666_289143_peg_155 or SEED_fig_6666666_289143_peg_2055.
- Co2+ [extracellular space] <-> Co2+ [periplasm]. Cobalt (Co+2) transport via diffusion (extracellular to periplasm), encoded by SEED_fig_6666666_289143_peg_155 or SEED_fig_6666666_289143_peg_2055.
- Cu2+ [extracellular space] <-> Cu2+ [periplasm]. Copper (Cu+2) transport via diffusion (extracellular to periplasm), encoded by SEED_fig_6666666_289143_peg_155 or SEED_fig_6666666_289143_peg_2055.
- Cu+ [extracellular space] <-> Cu+ [periplasm]. Copper (Cu+1) transport via diffusion (extracellular to periplasm), encoded by SEED_fig_6666666_289143_peg_155 or SEED_fig_6666666_289143_peg_2055.
- D-Alanine [extracellular space] <-> D-Alanine [periplasm]. D-Alanine transport via diffusion (extracellular to periplasm), no gene assigned.
- D Arabinose [extracellular space] <-> D Arabinose [periplasm]. D-arabinose transport via diffusion (extracellular to periplasm), encoded by SEED_fig_6666666_289143_peg_3673.
- Decanoate (n-C10:0) [extracellular space] <-> Decanoate (n-C10:0) [periplasm]. Decanoate transport via diffusion (extracellular to periplasm), no gene assigned.
- Doxorubicin [extracellular space] <-> Doxorubicin [periplasm]. Doxorubicin transport via diffusion (extracellular to periplasm), no gene assigned.
- Ethanol [extracellular space] <-> Ethanol [periplasm]. Ethanol transport via diffusion (extracellular to periplasm), encoded by SEED_fig_6666666_289143_peg_155 or SEED_fig_6666666_289143_peg_2055.
- Fe2+ [extracellular space] <-> Fe2+ [periplasm]. Iron (II) transport via diffusion (extracellular to periplasm), encoded by SEED_fig_6666666_289143_peg_155 or SEED_fig_6666666_289143_peg_2055.
- Fe3+ [extracellular space] <-> Fe3+ [periplasm]. Iron (III) transport via diffusion (extracellular to periplasm), encoded by SEED_fig_6666666_289143_peg_155 or SEED_fig_6666666_289143_peg_2055.
- Formate [extracellular space] <-> Formate [periplasm]. Formate transport via diffusion (extracellular to periplasm), encoded by SEED_fig_6666666_289143_peg_155 or SEED_fig_6666666_289143_peg_2055.
- L-Fucose [extracellular space] <-> L-Fucose [periplasm]. L-fucose transport via diffusion (extracellular to periplasm), no gene assigned.
- Fusidic acid [extracellular space] <-> Fusidic acid [periplasm]. Fusidic acid transport via diffusion (extracellular to periplasm), no gene assigned.
- Sn-Glycero-3-phosphoethanolamine [extracellular space] <-> Sn-Glycero-3-phosphoethanolamine [periplasm]. Glycero-3-phosphoethanolamine transport via diffusion (extracellular to periplasm), no gene assigned.
- Glycerophosphoglycerol [extracellular space] <-> Glycerophosphoglycerol [periplasm]. Glycerophoglycerol transport via diffusion (extracellular to periplasm), no gene assigned.
- D-Galactonate [extracellular space] <-> D-Galactonate [periplasm]. D-galactonate transport via diffusion (extracellular to periplasm), no gene assigned.
- D-Galacturonate [extracellular space] <-> D-Galacturonate [periplasm]. D-galacturonate transport via diffusion (extracellular to periplasm), encoded by SEED_fig_6666666_289143_peg_155 or SEED_fig_6666666_289143_peg_2055.
- D-Glucose [extracellular space] <-> D-Glucose [periplasm]. Glucose transport via diffusion (extracellular to periplasm), no gene assigned.
- D-Glucuronate [extracellular space] <-> D-Glucuronate [periplasm]. D-glucuronat transport via diffusion (extracellular to periplasm), encoded by SEED_fig_6666666_289143_peg_155 or SEED_fig_6666666_289143_peg_2055.
- L-Glutamine [extracellular space] <-> L-Glutamine [periplasm]. L-glutamine transport via diffusion (extracellular to periplasm), no gene assigned.
- Glycerol 3-phosphate [extracellular space] <-> Glycerol 3-phosphate [periplasm]. Glycerol-3-phosphate transport via diffusion (extracellular to periplasm), no gene assigned.
- Glycerol [extracellular space] <-> Glycerol [periplasm]. Glycerol transport via diffusion (extracellular to periplasm), encoded by SEED_fig_6666666_289143_peg_155 or SEED_fig_6666666_289143_peg_2055.
- Reduced glutathione [extracellular space] <-> Reduced glutathione [periplasm]. Glutathione transport via diffusion (extracellular to periplasm), no gene assigned.
- H2O [extracellular space] <-> H2O [periplasm]. H2O transport via diffusion (extracellular to periplasm), encoded by SEED_fig_6666666_289143_peg_155 or SEED_fig_6666666_289143_peg_2055 or SEED_fig_6666666_289143_peg_3202 or SEED_fig_6666666_289143_peg_3429 (can also be spontaneous).
- H2 [extracellular space] <-> H2 [periplasm]. Hydrogen transport via diffusion (extracellular to periplasm), encoded by SEED_fig_6666666_289143_peg_155 or SEED_fig_6666666_289143_peg_2055.
- H+ [extracellular space] <-> H+ [periplasm]. Proton transport via diffusion (extracellular to periplasm), encoded by SEED_fig_6666666_289143_peg_155 or SEED_fig_6666666_289143_peg_2055.
- Hypoxanthine [extracellular space] <-> Hypoxanthine [periplasm]. Hypoxanthine transport via diffusion (extracellular to periplasm), encoded by SEED_fig_6666666_289143_peg_155 or SEED_fig_6666666_289143_peg_2055.
- L-Idonate [extracellular space] <-> L-Idonate [periplasm]. L-idonate transport via diffusion (extracellular to periplasm), no gene assigned.
- L-Isoleucine [extracellular space] <-> L-Isoleucine [periplasm]. L-isoleucine transport via diffusion (extracellular to periplasm), encoded by SEED_fig_6666666_289143_peg_155 or SEED_fig_6666666_289143_peg_2055.
- Myo-Inositol [extracellular space] <-> Myo-Inositol [periplasm]. Inositol transport via diffusion (extracellular to periplasm), no gene assigned.
- Potassium [extracellular space] <-> Potassium [periplasm]. Potassium transport via diffusion (extracellular to periplasm), encoded by SEED_fig_6666666_289143_peg_155 or SEED_fig_6666666_289143_peg_2055.
- L-alanine-D-glutamate [extracellular space] <-> L-alanine-D-glutamate [periplasm]. L-alanyl-D-glutamate transport via diffusion (extracellular to periplasm), no gene assigned.
- L-alanine-L-glutamate [extracellular space] <-> L-alanine-L-glutamate [periplasm]. L-alanyl-L-glutamate transport via diffusion (extracellular to periplasm), no gene assigned.
- L-Leucine [extracellular space] <-> L-Leucine [periplasm]. L-leucine transport via diffusion (extracellular to periplasm), encoded by SEED_fig_6666666_289143_peg_155 or SEED_fig_6666666_289143_peg_2055.
- L-Lysine [extracellular space] <-> L-Lysine [periplasm]. L-lysine transport via diffusion (extracellular to periplasm), encoded by SEED_fig_6666666_289143_peg_155 or SEED_fig_6666666_289143_peg_2055.
- Methanol [extracellular space] <-> Methanol [periplasm]. Methanol transport via diffusion (extracellular to periplasm), encoded by SEED_fig_6666666_289143_peg_155 or SEED_fig_6666666_289143_peg_2055.
- Magnesium [extracellular space] <-> Magnesium [periplasm]. Magnesium (Mg+2) transport via diffusion (extracellular to periplasm), encoded by SEED_fig_6666666_289143_peg_155 or SEED_fig_6666666_289143_peg_2055.
- Minocycline [extracellular space] <-> Minocycline [periplasm]. Minocycline transport via diffusion (extracellular to periplasm), no gene assigned.
- Mn2+ [extracellular space] <-> Mn2+ [periplasm]. Manganese (Mn+2) transport via diffusion (extracellular to periplasm), encoded by SEED_fig_6666666_289143_peg_155 or SEED_fig_6666666_289143_peg_2055.
- Molybdate [extracellular space] <-> Molybdate [periplasm]. Molybdate transport via diffusion (extracellular to periplasm), encoded by SEED_fig_6666666_289143_peg_155 or SEED_fig_6666666_289143_peg_2055.
- Sodium [extracellular space] <-> Sodium [periplasm]. Sodium transport via diffusion (extracellular to periplasm), encoded by SEED_fig_6666666_289143_peg_155 or SEED_fig_6666666_289143_peg_2055.
- Ammonium [extracellular space] <-> Ammonium [periplasm]. Ammonia transport via diffusion (extracellular to periplasm), encoded by SEED_fig_6666666_289143_peg_155 or SEED_fig_6666666_289143_peg_2055 (can also be spontaneous).
- Nickel [extracellular space] <-> Nickel [periplasm]. Nickel transport via diffusion (extracellular to periplasm), encoded by SEED_fig_6666666_289143_peg_155 or SEED_fig_6666666_289143_peg_2055.
- Nitrite [extracellular space] <-> Nitrite [periplasm]. Nitrite transport via diffusion (extracellular to periplasm), encoded by SEED_fig_6666666_289143_peg_155 or SEED_fig_6666666_289143_peg_2055.
- Nitrate [extracellular space] <-> Nitrate [periplasm]. Nitrate transport via diffusion (extracellular to periplasm), encoded by SEED_fig_6666666_289143_peg_155 or SEED_fig_6666666_289143_peg_2055.
- Octanoate (n-C8:0) [extracellular space] <-> Octanoate (n-C8:0) [periplasm]. Octanoate transport via diffusion (extracellular to periplasm), no gene assigned.
- Ornithine [extracellular space] <-> Ornithine [periplasm]. Ornithine transport via diffusion (extracellular to periplasm), no gene assigned.
- Phosphate [extracellular space] <-> Phosphate [periplasm]. Phosphate transport via diffusion (extracellular to periplasm), encoded by SEED_fig_6666666_289143_peg_155 or SEED_fig_6666666_289143_peg_2055.
- Propionate (n-C3:0) [extracellular space] <-> Propionate (n-C3:0) [periplasm]. Propionate transport via diffusion, encoded by SEED_fig_6666666_289143_peg_155 or SEED_fig_6666666_289143_peg_2055.
- L-Prolinylglycine [extracellular space] <-> L-Prolinylglycine [periplasm]. L-Prolinylglycine transport via diffusion (extracellular to periplasm), no gene assigned.
- Putrescine [extracellular space] <-> Putrescine [periplasm]. Putrescine transport via diffusion (extracellular to periplasm), no gene assigned.
- Pyruvate [extracellular space] <-> Pyruvate [periplasm]. Pyruvate transport via diffusion (extracellular to periplasm), encoded by SEED_fig_6666666_289143_peg_155 or SEED_fig_6666666_289143_peg_2055.
- Raffinose [extracellular space] <-> Raffinose [periplasm]. Raffinose transport transport via diffusion extracellular to periplasm, encoded by SEED_fig_6666666_289143_peg_3673.
- D-Ribose [extracellular space] <-> D-Ribose [periplasm]. Ribose transport via diffusion (extracellular to periplasm), no gene assigned.
- L-Rhamnose [extracellular space] <-> L-Rhamnose [periplasm]. L-rhamnose transport via diffusion (extracellular to periplasm), no gene assigned.
- L-Serine [extracellular space] <-> L-Serine [periplasm]. L-serine transport via diffusion (extracellular to periplasm), no gene assigned.
- Sulfite [extracellular space] <-> Sulfite [periplasm]. Sulfite transport via diffusion (extracellular to periplasm), encoded by SEED_fig_6666666_289143_peg_155 or SEED_fig_6666666_289143_peg_2055.
- Sulfate [extracellular space] <-> Sulfate [periplasm]. Sulfate transport via diffusion (extracellular to periplasm), encoded by SEED_fig_6666666_289143_peg_155 or SEED_fig_6666666_289143_peg_2055.
- D-tartrate [extracellular space] <-> D-tartrate [periplasm]. D-tartrate transport via diffusion (extracellular to periplasm), no gene assigned.
- L-Threonine [extracellular space] <-> L-Threonine [periplasm]. L-threonine transport via diffusion (extracellular to periplasm), no gene assigned.
- Thiosulfate [extracellular space] <-> Thiosulfate [periplasm]. Thiosulfate transport via diffusion (extracellular to periplasm), encoded by SEED_fig_6666666_289143_peg_155 or SEED_fig_6666666_289143_peg_2055.
- Tetracycline [extracellular space] <-> Tetracycline [periplasm]. Tetracycline transport via diffusion (extracellular to periplasm), no gene assigned.
- L-Valine [extracellular space] <-> L-Valine [periplasm]. L-valine transport via diffusion (extracellular to periplasm), encoded by SEED_fig_6666666_289143_peg_155 or SEED_fig_6666666_289143_peg_2055.
- D-Xylose [extracellular space] <-> D-Xylose [periplasm]. D-xylose transport via diffusion (extracellular to periplasm), no gene assigned.
- L-Xylulose [extracellular space] <-> L-Xylulose [periplasm]. L-xylulose transport via diffusion (extracellular to periplasm), no gene assigned.
- Zinc [extracellular space] <-> Zinc [periplasm]. Zinc (Zn+2) transport via diffusion (extracellular to periplasm), encoded by SEED_fig_6666666_289143_peg_155 or SEED_fig_6666666_289143_peg_2055.